Folate Metabolism in Streptomyces paucisporeus CGMCC 4 2025
Subsystem of EMBL GEMs Streptomyces paucisporeus CGMCC 4 2025, a genome-scale metabolic model of Streptomyces paucisporeus CGMCC 4 2025. It holds 13 reactions and 12 genes.
The model file names no subsystems; reactions are grouped by the subsystem or pathway that their identifiers have in BiGG, VMH, KEGG or MetaCyc, so a group may be only a fragment of its pathway.

1. Glycolaldehyde dehydrogenase (GCALDD), EC 1.2.1.21
   Glycolaldehyde + H2O + Nicotinamide adenine dinucleotide → Glycolate + 2 H+ + Nicotinamide adenine dinucleotide - reduced  (cytosol)
   Genes: WP_079189390.1

2. 2-amino-4-hydroxy-6-hydroxymethyldihydropteridine diphosphokinase (HPPK)
   ATP + 2 Amino 4 hydroxy 6 hydroxymethyl 7 8 dihydropteridine → AMP + H+ + 2 Amino 4 hydroxy 6 hydroxymethyl 7 8 dihydropteridine diphosphate  (cytosol)
   Genes: WP_073499112.1

3. Dihydropteroate synthase (FOLD3), EC 2.5.1.15
   4-Aminobenzoate + 2 Amino 4 hydroxy 6 hydroxymethyl 7 8 dihydropteridine diphosphate → Dihydropteroate + Diphosphate  (cytosol)
   Genes: WP_073493427.1 or WP_073499112.1 or WP_073499119.1

4. Methylenetetrahydrofolate dehydrogenase (NADP) (MTHFD), EC 1.5.1.5
   5,10-Methylenetetrahydrofolate + Nicotinamide adenine dinucleotide phosphate ⇌ 5,10-Methenyltetrahydrofolate + Nicotinamide adenine dinucleotide phosphate - reduced  (cytosol)
   Genes: WP_073492564.1 or WP_073501965.1

5. Methenyltetrahydrofolate cyclohydrolase (MTHFC), EC 3.5.4.9
   H2O + 5,10-Methenyltetrahydrofolate ⇌ 10-Formyltetrahydrofolate + H+  (cytosol)
   Genes: WP_073492564.1 or WP_073501965.1 or WP_073502001.1

6. Formyltetrahydrofolate deformylase (FTHFD), EC 3.5.1.10
   10-Formyltetrahydrofolate + H2O → Formate + H+ + 5,6,7,8-Tetrahydrofolate  (cytosol)
   Genes: WP_073497657.1

7. Formate-tetrahydrofolate ligase (FTHFLi), EC 6.3.4.3
   ATP + Formate + 5,6,7,8-Tetrahydrofolate → 10-Formyltetrahydrofolate + ADP + Phosphate  (cytosol)
   Genes: WP_073501965.1

8. Tetrahydrofolate aminomethyltransferase (THFAT), EC 2.1.2.10
   H2O + 5,10-Methenyltetrahydrofolate → 5-Formyltetrahydrofolate + H+  (cytosol)
   Genes: WP_073495837.1

9. Aminomethyltransferase (FOMETRi), EC 2.1.2.10
   5-Formyltetrahydrofolate + H+ → H2O + 5,10-Methenyltetrahydrofolate  (cytosol)
   Genes: WP_073497759.1 or WP_073500496.1

10. Methylenetetrahydrofolate dehydrogenase  NAD (MTHFD2i), EC 1.5.1.15
   5,10-Methylenetetrahydrofolate + Nicotinamide adenine dinucleotide → 5,10-Methenyltetrahydrofolate + Nicotinamide adenine dinucleotide - reduced  (cytosol)
   Genes: WP_073492564.1 or WP_073501965.1

11. 5,10-methylenetetrahydrofolate reductase (NADH) (MTHFR2), EC 1.5.1.20
   2 H+ + 5,10-Methylenetetrahydrofolate + Nicotinamide adenine dinucleotide - reduced → 5-Methyltetrahydrofolate + Nicotinamide adenine dinucleotide  (cytosol)
   Genes: WP_073497315.1

12. 5,10-methylenetetrahydrofolate reductase (NADH) (MTHFR2_1), EC 1.5.1.20
   H+ + 5,10-Methylenetetrahydrofolate + Nicotinamide adenine dinucleotide - reduced → 5-Methyltetrahydrofolate + Nicotinamide adenine dinucleotide  (cytosol)
   Genes: WP_073497315.1

13. 5 10 methylenetetrahydrofolatereductase  NADPH (MTHFR3), EC 1.5.1.20
   2 H+ + 5,10-Methylenetetrahydrofolate + Nicotinamide adenine dinucleotide phosphate - reduced → 5-Methyltetrahydrofolate + Nicotinamide adenine dinucleotide phosphate  (cytosol)
   Genes: WP_073497315.1

Genes: WP_073493427.1, WP_073499112.1, WP_073499119.1, WP_073497759.1, WP_073500496.1, WP_073497657.1, WP_073501965.1, WP_079189390.1, WP_073492564.1, WP_073502001.1, WP_073497315.1, WP_073495837.1